# Monobactam biosynthesis - Serratia sp. FS14
KEGG pathway serf00261
Organism: Serratia sp. FS14 (Prokaryotes > Bacteria > Enterobacteria > Serratia)
Derived from the reference map by orthology, which does not show that the pathway is active here.
Class: Metabolism > Biosynthesis of other secondary metabolites

Reactions
  L-4-Hydroxyphenylglycine + L-Arginine + L-Serine => Nocardicin G. 5 ATP + 3 L-4-Hydroxyphenylglycine + L-Arginine + L-Serine + H2O <=> 5 AMP + 5 Diphosphate + Nocardicin G + L-4-Hydroxyphenylglycyl-L-arginine (R10880). Catalysed by MbtH protein: L085_02495, L085_16420.
  L-Aspartate => 4-Phospho-L-aspartate. ATP + L-Aspartate <=> ADP + 4-Phospho-L-aspartate (R00480, EC 2.7.2.4). Catalysed by aspartate kinase: L085_05985; bifunctional aspartokinase / homoserine dehydrogenase 1: thrA (L085_00885); bifunctional aspartokinase / homoserine dehydrogenase 2: metL (L085_03855).
  Sulfate => Adenylyl sulfate. ATP + Sulfate <=> Diphosphate + Adenylyl sulfate (R00529, EC 2.7.7.4). Catalysed by sulfate adenylyltransferase subunit 1: cysN (L085_00270); sulfate adenylyltransferase subunit 2: L085_00275.
  Pyruvate + L-Aspartate 4-semialdehyde => (2S,4S)-4-Hydroxy-2,3,4,5-tetrahydrodipicolinate. L-Aspartate 4-semialdehyde + Pyruvate <=> (2S,4S)-4-Hydroxy-2,3,4,5-tetrahydrodipicolinate + H2O (R10147, EC 4.3.3.7). Catalysed by 4-hydroxy-tetrahydrodipicolinate synthase: L085_10575, L085_17500.
  (2S,4S)-4-Hydroxy-2,3,4,5-tetrahydrodipicolinate => 2,3,4,5-Tetrahydrodipicolinate. 2,3,4,5-Tetrahydrodipicolinate + NAD+ + H2O <=> (2S,4S)-4-Hydroxy-2,3,4,5-tetrahydrodipicolinate + NADH + H+ (R04198, EC 1.17.1.8). Catalysed by 4-hydroxy-tetrahydrodipicolinate reductase: L085_00765.
  (2S,4S)-4-Hydroxy-2,3,4,5-tetrahydrodipicolinate => 2,3,4,5-Tetrahydrodipicolinate. 2,3,4,5-Tetrahydrodipicolinate + NADP+ + H2O <=> (2S,4S)-4-Hydroxy-2,3,4,5-tetrahydrodipicolinate + NADPH + H+ (R04199, EC 1.17.1.8). Catalysed by 4-hydroxy-tetrahydrodipicolinate reductase: L085_00765.
  Tabtoxinine-beta-lactam => N1-Acetyl-tabtoxinine-beta-lactam. Acetyl-CoA + Tabtoxinine-beta-lactam <=> CoA + N1-Acetyl-tabtoxinine-beta-lactam (R10893, EC 2.3.1.-). Catalysed by acetyltransferase: L085_05735.

Other genes on the map
  L085_03260: aspartate-semialdehyde dehydrogenase [K00133; EC 1.2.1.11]
